One subsystem of SRR9220472.asm1 (Gibbons-Lab/2021_microbiome_course_data), a genome-scale metabolic model of an organism or community that the file does not name: 5 reactions and 4 genes.
The model file names no subsystems; reactions are grouped by the subsystem or pathway that their identifiers have in BiGG, VMH, KEGG or MetaCyc, so a group may be only a fragment of its pathway.

- 5-amino-1-(5-phospho-D-ribosyl)imidazole + 2 H+ => 4-Amino-5-hydroxymethyl-2-methylpyrimidine + Glycolaldehyde + Phosphate in the cytosol. 4 amino 5 hydroxymethyl 2 methylpyrimidine synthetase, encoded by k141_7_339. MetaNetX MNXR95632.
- H2O + Thiamin monophosphate => Phosphate + Thiamin in the cytosol. Thiamin phosphatase (EC 3.1.3.2), no gene assigned. MetaNetX MNXR138861.
- ATP + Thiamin => AMP + H+ + Thiamine diphosphate in the cytosol. Thiamine diphosphokinase (EC 2.7.6.2), encoded by k141_15_106. MetaNetX MNXR138867.
- H2O + Thiamin => 4-Amino-5-hydroxymethyl-2-methylpyrimidine + 4-Methyl-5-(2-hydroxyethyl)-thiazole + H+ in the cytosol. Thiaminase (EC 3.5.99.2), encoded by k141_7_547. MetaNetX MNXR138876.
- L-Cysteine + 1-deoxy-D-xylulose + Oxidized ferredoxin + L-Tyrosine => 4-Hydroxy-benzyl alcohol + 4-Methyl-5-(2-hydroxyethyl)-thiazole + CO2 + Reduced ferredoxin + H2O + 2 H+ + Ammonium + Pyruvate in the cytosol. Thiazole synthesis from xylulose, encoded by k141_20_89. MetaNetX MNXR104863.

Genes: k141_7_339, k141_20_89, k141_15_106, k141_7_547

Subsystem: Thiamine metabolism